Fructose and mannose metabolism in Staphylococcus epidermidis BVS058A4
Subsystem of AGORA2 Staphylococcus epidermidis BVS058A4, a genome-scale metabolic model of Staphylococcus epidermidis BVS058A4, version 2.01. It holds 15 reactions and 23 genes.

1. ATP:erythritol 4-phosphotransferase
   ATP + Erythritol <=> ADP + D-Erythritol 4-phosphate  (cytosol)
   Genes: HMPREF9281_RS09065 or WP_002476673.1

2. D-Fructose 1-Phosphate D-Glyceraldehyde-3-Phosphate-Lyase, EC 4.1.2.13
   D-Fructose 1-phosphate <=> Dihydroxyacetone phosphate + D-Glyceraldehyde  (cytosol)
   Genes: HMPREF9281_RS01335
   Rhea 30854; KEGG R02568; MetaNetX MNXR99460

3. Triokinase, EC 2.7.1.28
   ATP + D-Glyceraldehyde => ADP + Glyceraldehyde 3-phosphate + H+  (cytosol)
   Genes: WP_002477066.1 or HMPREF9281_RS05940 or WP_002476428.1 or HMPREF9281_RS11280
   KEGG R01059; MetaNetX MNXR104940

4. Fucokinase, EC 2.7.1.52
   ATP + L-fucose => ADP + L-Fucose 1-phosphate + H+  (cytosol)
   Genes: HMPREF9281_RS11500 or WP_001830344.1
   MetaNetX MNXR99595

5. Hexokinase (D-Mannose:ATP), EC 2.7.1.1, 2.7.1.7
   ATP + D-Mannose => ADP + H+ + D-Mannose 6-phosphate  (cytosol)
   Rhea 11031; KEGG R01326; MetaNetX MNXR95795

6. Mannose-6-Phosphate Isomerase, EC 5.3.1.8
   D-Mannose 6-phosphate <=> D-Fructose 6-phosphate  (cytosol)
   Genes: HMPREF9281_RS04805 or HMPREF9281_RS01430
   KEGG R01819; MetaNetX MNXR101382

7. ADP:D-fructose-6-phosphate 1-phosphotransferase
   ADP + D-Fructose 6-phosphate <=> AMP + D-Fructose 1,6-bisphosphate + H+  (cytosol)
   Genes: WP_002477015.1 or HMPREF9281_RS06340

8. ITP:D-fructose-6-phosphate 1-phosphotransferase
   D-Fructose 6-phosphate + ITP(3-) <=> D-Fructose 1,6-bisphosphate + H+ + IDP(3-)  (cytosol)
   Genes: HMPREF9281_RS02785 or HMPREF9281_RS02780 or WP_002474112.1

9. sorbitol-6-phosphate dehydrogenase, EC 1.1.1.140
   NAD+ + D-Sorbitol 6-phosphate <=> D-Fructose 6-phosphate + H+ + NADH  (cytosol)
   Genes: HMPREF9281_RS00840 or HMPREF9281_RS00840
   MetaNetX MNXR84172

10. UTP:D-Fructose-6-Phosphate 1-Phosphotransferase
   D-Fructose 6-phosphate + UTP => D-Fructose 1,6-bisphosphate + H+ + UDP  (cytosol)
   Genes: HMPREF9281_RS02785 or WP_002474112.1 or HMPREF9281_RS02780
   MetaNetX MNXR105312

11. Phosphomannomutase, EC 5.4.2.8
   D-Mannose 1-phosphate <=> D-Mannose 6-phosphate  (cytosol)
   Genes: HMPREF9281_RS06145
   Rhea 11143; KEGG R01818; MetaNetX MNXR101729

12. salicylaldehyde:NAD+ oxidoreductase
   H2O + NAD+ + Salicylaldehyde <=> 2 H+ + NADH + Salicylic acid, o-Hydroxybenzoic acid  (cytosol)
   Genes: HMPREF9281_RS08635 or WP_002476732.1

13. xylose isomerase, EC 5.3.1.5
   D-glucose <=> D-Fructose  (cytosol)
   Genes: EQW00_RS09345 [WP_001831993.1] or HMPREF9281_RS10545
   MetaNetX MNXR93649

14. Hexokinase (D-Fructose:ATP), EC 2.7.1.1, 2.7.1.4
   ATP + D-Fructose => ADP + D-Fructose 6-phosphate + H+  (cytosol)
   Genes: HMPREF9281_RS03115
   KEGG R00867; MetaNetX MNXR100614

15. UTP:D-Tagatose 6-phosphate 1-phosphotransferase
   D-Tagatose 6-phosphate + UTP <=> H+ + D-Tagatose 1,6-biphosphate + UDP  (cytosol)
   Genes: HMPREF9281_RS02780 or WP_002474112.1 or HMPREF9281_RS02785

Genes: WP_002477015.1, HMPREF9281_RS06340, HMPREF9281_RS09065, WP_002476673.1, HMPREF9281_RS01335, HMPREF9281_RS11500, WP_001830344.1, HMPREF9281_RS03115, HMPREF9281_RS02785, HMPREF9281_RS02780, WP_002474112.1, HMPREF9281_RS04805, HMPREF9281_RS01430, HMPREF9281_RS06145, HMPREF9281_RS00840, HMPREF9281_RS08635, WP_002476732.1, WP_002477066.1, HMPREF9281_RS05940, WP_002476428.1, HMPREF9281_RS11280, EQW00_RS09345, HMPREF9281_RS10545